A KEGG organism pathway
Organism: Pseudonocardia dioxanivorans (Prokaryotes > Bacteria > Actinomycetota > Pseudonocardia) (part 2 of 3)
Derived from the reference map by orthology, which does not show that the pathway is active here.

[Further reactions]
- 5,10-Methenyltetrahydrofolate <=> 5,10-Methylenetetrahydrofolate. 5,10-Methylenetetrahydrofolate + NADP+ <=> 5,10-Methenyltetrahydrofolate + NADPH (R01220, EC 1.5.1.5). Catalysed by methylenetetrahydrofolate dehydrogenase (NADP+) / methenyltetrahydrofolate cyclohydrolase: Psed_2098, Psed_4021, Psed_4923, Psed_5314.
- 5,10-Methylenetetrahydrofolate <=> 5-Methyltetrahydrofolate. 5-Methyltetrahydrofolate + NAD+ <=> 5,10-Methylenetetrahydrofolate + NADH + H+ (R07168, EC 1.5.1.54). Catalysed by methylenetetrahydrofolate reductase (NADH): Psed_2104, Psed_2785; methionine synthase / methylenetetrahydrofolate reductase (NADH): Psed_2107.
- Maleamate <=> Maleic acid. Maleic acid + Ammonia <=> Maleamate + H2O (R03540, EC 3.5.1.107). Catalysed by maleamate amidohydrolase: Psed_4155, Psed_4173, Psed_4639, Psed_4797, Psed_5044.
- Maleic acid <=> Fumarate (R01087, EC 5.2.1.1). Catalysed by maleate isomerase: Psed_1036, Psed_4251, Psed_6340.
- Phosphoenolpyruvate <=> (2R)-O-Phospho-3-sulfolactate. (2R)-O-Phospho-3-sulfolactate <=> Sulfite + Phosphoenolpyruvate (R07476, EC 4.4.1.19). Catalysed by phosphosulfolactate synthase: Psed_1619, Psed_6288.
- (2R)-3-Sulfolactate <=> 3-Sulfopyruvate. (2R)-3-Sulfolactate + NAD+ <=> 3-Sulfopyruvate + NADH + H+ (R07136, EC 1.1.1.37). Catalysed by malate dehydrogenase: Psed_2085, Psed_2875.
- D-Galactonate <=> 2-Dehydro-3-deoxy-D-galactonate. D-Galactonate <=> 2-Dehydro-3-deoxy-D-galactonate + H2O (R03033, EC 4.2.1.6). Catalysed by galactonate dehydratase: Psed_0666.
- p-Cumate <=> cis-2,3-Dihydroxy-2,3-dihydro-p-cumate. p-Cumate + Oxygen + NADH + H+ <=> cis-2,3-Dihydroxy-2,3-dihydro-p-cumate + NAD+ (R05247, EC 1.14.12.25). Catalysed by p-cumate 2,3-dioxygenase subunit alpha: Psed_4287; p-cumate 2,3-dioxygenase subunit beta: Psed_4289.
- 3-Oxopropanoate <=> Acetyl-CoA. 3-Oxopropanoate + CoA + NAD+ <=> Acetyl-CoA + CO2 + NADH + H+ (R00705, EC 1.2.1.18, 1.2.1.27). Catalysed by malonate-semialdehyde dehydrogenase (acetylating) / methylmalonate-semialdehyde dehydrogenase: Psed_3762.
- 3-Oxopropanoate <=> Acetyl-CoA. 3-Oxopropanoate + CoA + NADP+ <=> Acetyl-CoA + CO2 + NADPH + H+ (R00706, EC 1.2.1.18). Catalysed by malonate-semialdehyde dehydrogenase (acetylating) / methylmalonate-semialdehyde dehydrogenase: Psed_3762.
- D-Fructose 6-phosphate <=> D-Fructose 1,6-bisphosphate. ATP + D-Fructose 6-phosphate <=> ADP + D-Fructose 1,6-bisphosphate (R00756, EC 2.7.1.11). Catalysed by 6-phosphofructokinase 1: Psed_1584; ATP-dependent phosphofructokinase / diphosphate-dependent phosphofructokinase: Psed_1644.
- 3-(Methylthio)propanoyl-CoA <=> 3-(Methylthio)acryloyl-CoA. 3-(Methylthio)propanoyl-CoA + Acceptor <=> 3-(Methylthio)acryloyl-CoA + Reduced acceptor (R11130, EC 1.3.99.41). Catalysed by 3-(methylsulfanyl)propanoyl-CoA dehydrogenase: Psed_6770.
- Toluene <=> Benzyl alcohol. Benzyl alcohol + 2 Oxidized ferredoxin + H2O <=> Toluene + Oxygen + 2 Reduced ferredoxin + 2 H+ (R02550, EC 1.14.13.-). Catalysed by toluene monooxygenase system protein A: Psed_0815, Psed_1155, Psed_1436, Psed_6062; toluene monooxygenase system protein B: Psed_0814, Psed_1156, Psed_1437, Psed_6061; toluene monooxygenase system ferredoxin subunit: Psed_0811, Psed_1157, Psed_1440, Psed_6060; toluene monooxygenase system protein D: Psed_0813, Psed_1158, Psed_1438, Psed_6059; toluene monooxygenase system protein E: Psed_0812, Psed_1159, Psed_1439, Psed_6058.
- Phthalate <=> cis-4,5-Dihydroxycyclohexa-1(6),2-diene-1,2-dicarboxylate. Phthalate + Oxygen + NADH + H+ <=> cis-4,5-Dihydroxycyclohexa-1(6),2-diene-1,2-dicarboxylate + NAD+ (R03630, EC 1.14.12.7). Catalysed by phthalate 4,5-dioxygenase: Psed_1414, Psed_3698, Psed_3921, Psed_3923.
- Benzene <=> Phenol. Benzene + Oxygen + NADH + H+ <=> Phenol + NAD+ + H2O (R10042, EC 1.14.13.244). Catalysed by phenol/toluene 2-monooxygenase (NADH) P3/A3: Psed_0768; phenol/toluene 2-monooxygenase (NADH) P1/A1: Psed_0770; phenol/toluene 2-monooxygenase (NADH) P2/A2: Psed_0769; phenol/toluene 2-monooxygenase (NADH) P4/A4: Psed_0767; phenol/toluene 2-monooxygenase (NADH) P5/A5: Psed_0766.
- Phenol <=> Catechol. Phenol + Oxygen + NADH + H+ <=> Catechol + NAD+ + H2O (R10043, EC 1.14.13.244). Catalysed by phenol/toluene 2-monooxygenase (NADH) P3/A3: Psed_0768; phenol/toluene 2-monooxygenase (NADH) P1/A1: Psed_0770; phenol/toluene 2-monooxygenase (NADH) P2/A2: Psed_0769; phenol/toluene 2-monooxygenase (NADH) P4/A4: Psed_0767; phenol/toluene 2-monooxygenase (NADH) P5/A5: Psed_0766.
- Thiosulfate <=> Tetrathionate. 2 Thiosulfate + Decylubiquinone <=> Tetrathionate + Decylubiquinol (R07177, EC 1.8.5.2). Catalysed by thiosulfate dehydrogenase (quinone) large subunit: Psed_2433.
- Anthranilate <=> Catechol. Anthranilate + Oxygen + NADH + H+ <=> Catechol + Ammonia + CO2 + NAD+ (R00823, EC 1.14.12.1). Catalysed by anthranilate 1,2-dioxygenase small subunit: Psed_0075.
- Anthranilate <=> Catechol. Anthranilate + Oxygen + NADPH + H+ <=> Catechol + Ammonia + CO2 + NADP+ (R00825, EC 1.14.12.1). Catalysed by anthranilate 1,2-dioxygenase small subunit: Psed_0075.
- (Z)-But-2-ene-1,2,3-tricarboxylate <=> (2S,3R)-3-Hydroxybutane-1,2,3-tricarboxylate. (2S,3R)-3-Hydroxybutane-1,2,3-tricarboxylate <=> (Z)-But-2-ene-1,2,3-tricarboxylate + H2O (R04425, EC 4.2.1.99). Catalysed by aconitate hydratase A / 2-methylisocitrate dehydratase: Psed_3377.
- Acetaldehyde <=> Acetate. Acetaldehyde + NAD+ + H2O <=> Acetate + NADH + H+ (R00710, EC 1.2.1.3). Catalysed by aldehyde dehydrogenase (NAD+): Psed_1800, Psed_1899, Psed_2161.
- Acetate <=> Acetyl-CoA. ATP + Acetate + CoA <=> ADP + Acetyl-CoA + Orthophosphate (R00229, EC 6.2.1.13). Catalysed by acetate---CoA ligase (ADP-forming): Psed_2236, Psed_5065.
- Glycolate <=> Glyoxylate. Glycolate + Oxygen <=> Glyoxylate + Hydrogen peroxide (R00475, EC 1.1.3.15). Catalysed by glycolate dehydrogenase FAD-linked subunit: Psed_2201, Psed_4783, Psed_4788, Psed_5022; glycolate dehydrogenase FAD-binding subunit: Psed_4784, Psed_4789; glycolate dehydrogenase iron-sulfur subunit: Psed_4785, Psed_4790.
- Glycolate <=> Glyoxylate. Glycolate + Acceptor <=> Glyoxylate + Reduced acceptor (R00476, EC 1.1.99.14). Catalysed by glycolate dehydrogenase FAD-linked subunit: Psed_2201, Psed_4783, Psed_4788, Psed_5022; glycolate dehydrogenase FAD-binding subunit: Psed_4784, Psed_4789; glycolate dehydrogenase iron-sulfur subunit: Psed_4785, Psed_4790.
- Succinate + 2-Hydroxy-2,4-pentadienoate <=> 2-Hydroxy-6-oxonona-2,4-diene-1,9-dioate. 2-Hydroxy-2,4-pentadienoate + Succinate <=> 2-Hydroxy-6-oxonona-2,4-diene-1,9-dioate + H2O (R02603, EC 3.7.1.14). Catalysed by 2-hydroxy-6-oxonona-2,4-dienedioate hydrolase: Psed_0214.
- Fumarate + Acetoacetate <=> 4-Fumarylacetoacetate. Acetoacetate + Fumarate <=> 4-Fumarylacetoacetate + H2O (R01364, EC 3.7.1.2). Catalysed by fumarylacetoacetase: Psed_0643.
- (S)-Malate <=> Glyoxylate. (S)-Malate + CoA <=> Acetyl-CoA + H2O + Glyoxylate (R00472, EC 2.3.3.9). Catalysed by malate synthase: Psed_4782.
- Pyruvate <=> Phosphoenolpyruvate. ATP + Pyruvate <=> ADP + Phosphoenolpyruvate (R00200, EC 2.7.1.40). Catalysed by pyruvate kinase: Psed_2869.
- Phosphoenolpyruvate <=> Enolpyruvoyl-2-diphospho-5'-guanosine. Phosphoenolpyruvate + GTP <=> Enolpyruvoyl-2-diphospho-5'-guanosine + Diphosphate (R12646, EC 2.7.7.105). Catalysed by 2-phospho-L-lactate/phosphoenolpyruvate guanylyltransferase: Psed_1837.
- Enolpyruvoyl-2-diphospho-5'-guanosine + 7,8-Didemethyl-8-hydroxy-5-deazariboflavin <=> Dehydro coenzyme F420-0. Enolpyruvoyl-2-diphospho-5'-guanosine + 7,8-Didemethyl-8-hydroxy-5-deazariboflavin <=> GMP + Dehydro coenzyme F420-0 (R12648, EC 2.7.8.28). Catalysed by LPPG:FO 2-phospho-L-lactate transferase: Psed_1331, Psed_5208.
- Dehydro coenzyme F420-0 <=> Coenzyme F420-0. Coenzyme F420-0 + FMN <=> Dehydro coenzyme F420-0 + Reduced FMN (R12720, EC 1.3.8.17). Catalysed by dehydro coenzyme F420 reductase / coenzyme F420-0:L-glutamate ligase / coenzyme F420-1:gamma-L-glutamate ligase: Psed_5207.
- Pyruvate <=> Acetyl-CoA. Pyruvate + CoA + NAD+ <=> Acetyl-CoA + CO2 + NADH + H+ (R00209, EC 1.2.1.104). Catalysed by pyruvate dehydrogenase E1 component: Psed_2141, Psed_3930; dihydrolipoyl dehydrogenase: Psed_3308, Psed_4565; pyruvate dehydrogenase E2 component (dihydrolipoyllysine-residue acetyltransferase): Psed_3712, Psed_4566.
- Pyruvate + Succinate semialdehyde <=> 2,4-Dihydroxyhept-2-enedioate. Succinate semialdehyde + Pyruvate <=> 2,4-Dihydroxyhept-2-enedioate (R01647, EC 4.1.2.52). Catalysed by 4-hydroxy-2-oxoheptanedioate aldolase: Psed_2262, Psed_3128.
- Succinate semialdehyde <=> Succinate. Succinate semialdehyde + NAD+ + H2O <=> Succinate + NADH + H+ (R00713, EC 1.2.1.16). Catalysed by succinate-semialdehyde dehydrogenase / glutarate-semialdehyde dehydrogenase: Psed_1151, Psed_3350, Psed_6458.
- Succinate semialdehyde <=> Succinate. Succinate semialdehyde + NADP+ + H2O <=> Succinate + NADPH + H+ (R00714, EC 1.2.1.16, 1.2.1.79). Catalysed by succinate-semialdehyde dehydrogenase / glutarate-semialdehyde dehydrogenase: Psed_1151, Psed_3350, Psed_6458.
- (S)-3-Hydroxybutanoyl-CoA <=> Acetoacetyl-CoA. (S)-3-Hydroxybutanoyl-CoA + NADP+ <=> Acetoacetyl-CoA + NADPH + H+ (R01976, EC 1.1.1.157). Catalysed by 3-hydroxybutyryl-CoA dehydrogenase: Psed_1710.
- 4-Methylcatechol <=> 3-Methyl-cis,cis-hexadienedioate. 4-Methylcatechol + Oxygen <=> 3-Methyl-cis,cis-hexadienedioate (R05299, EC 1.13.11.1). Catalysed by catechol 1,2-dioxygenase: Psed_0764, Psed_3093, Psed_6065.
- 3-Methyl-cis,cis-hexadienedioate <=> 3-Methylmuconolactone (R09229, EC 5.5.1.1). Catalysed by muconate cycloisomerase: Psed_0821, Psed_3094, Psed_6064.
- Oxaloacetate <=> Phosphoenolpyruvate. GTP + Oxaloacetate <=> GDP + Phosphoenolpyruvate + CO2 (R00431, EC 4.1.1.32). Catalysed by phosphoenolpyruvate carboxykinase (GTP): Psed_6619.
- Oxaloacetate <=> Phosphoenolpyruvate. ITP + Oxaloacetate <=> IDP + Phosphoenolpyruvate + CO2 (R00726, EC 4.1.1.32). Catalysed by phosphoenolpyruvate carboxykinase (GTP): Psed_6619.
- Adipyl-CoA <=> 5-Carboxy-2-pentenoyl-CoA. Adipyl-CoA + FAD <=> 5-Carboxy-2-pentenoyl-CoA + FADH2 (R06943, EC 1.3.99.-). Catalysed by acyl-CoA dehydrogenase: Psed_4543.
- L-Glutamate <=> L-Glutamine. 2 L-Glutamate + NADP+ <=> L-Glutamine + 2-Oxoglutarate + NADPH + H+ (R00114, EC 1.4.1.13). Catalysed by glutamate synthase (NADPH) large chain: Psed_1955; glutamate synthase (NADPH) small chain: Psed_1954.
- L-Glutamate <=> 2-Oxoglutarate. L-Glutamate + NAD+ + H2O <=> 2-Oxoglutarate + Ammonia + NADH + H+ (R00243, EC 1.4.1.2). Catalysed by glutamate dehydrogenase: Psed_4805, Psed_5998.
- 2-Oxoglutarate <=> Succinyl-CoA. 2-Oxoglutarate + CoA + NAD+ <=> Succinyl-CoA + CO2 + NADH + H+ (R08549, EC 1.2.1.105). Catalysed by dihydrolipoyl dehydrogenase: Psed_3308, Psed_4565; multifunctional 2-oxoglutarate metabolism enzyme: Psed_5115.
- L-Glutamate <=> 4-Aminobutanoate. L-Glutamate <=> 4-Aminobutanoate + CO2 (R00261, EC 4.1.1.15). Catalysed by glutamate decarboxylase: Psed_2026, Psed_2046.
- 4-Aminobutanoate <=> Succinate semialdehyde. 4-Aminobutanoate + 2-Oxoglutarate <=> Succinate semialdehyde + L-Glutamate (R01648, EC 2.6.1.19). Catalysed by 4-aminobutyrate aminotransferase: Psed_1040.
- L-Glutamate <=> L-Glutamyl-tRNA(Glu). tRNA(Glu) + L-Glutamate + ATP <=> L-Glutamyl-tRNA(Glu) + Diphosphate + AMP (R05578, EC 6.1.1.17). Catalysed by glutamyl-tRNA synthetase: Psed_1829.
- L-Glutamyl-tRNA(Glu) <=> (S)-4-Amino-5-oxopentanoate. L-Glutamyl-tRNA(Glu) + NADPH + H+ <=> (S)-4-Amino-5-oxopentanoate + tRNA(Glu) + NADP+ (R04109, EC 1.2.1.70). Catalysed by glutamyl-tRNA reductase: Psed_5619.
- (S)-4-Amino-5-oxopentanoate <=> 5-Aminolevulinate. 5-Aminolevulinate <=> (S)-4-Amino-5-oxopentanoate (R02272, EC 5.4.3.8). Catalysed by glutamate-1-semialdehyde 2,1-aminomutase: Psed_1845, Psed_5612.
- 5-Aminolevulinate <=> Porphobilinogen. 2 5-Aminolevulinate <=> Porphobilinogen + 2 H2O (R00036, EC 4.2.1.24). Catalysed by porphobilinogen synthase: Psed_5616.
- Porphobilinogen <=> Hydroxymethylbilane. 4 Porphobilinogen + H2O <=> Hydroxymethylbilane + 4 Ammonia (R00084, EC 2.5.1.61). Catalysed by hydroxymethylbilane synthase: Psed_5618.
- Hydroxymethylbilane <=> Uroporphyrinogen III. Hydroxymethylbilane <=> Uroporphyrinogen III + H2O (R03165, EC 4.2.1.75). Catalysed by uroporphyrinogen-III synthase: Psed_1092; uroporphyrinogen III methyltransferase / synthase: Psed_5617.
- Uroporphyrinogen III <=> Precorrin 2. 2 S-Adenosyl-L-methionine + Uroporphyrinogen III <=> 2 S-Adenosyl-L-homocysteine + Precorrin 2 (R03194, EC 2.1.1.107). Catalysed by uroporphyrin-III C-methyltransferase / precorrin-2 dehydrogenase / sirohydrochlorin ferrochelatase: Psed_2727; uroporphyrinogen III methyltransferase / synthase: Psed_5617.
- Precorrin 2 <=> Sirohydrochlorin. Precorrin 2 + NAD+ <=> Sirohydrochlorin + NADH + H+ (R03947, EC 1.3.1.76). Catalysed by uroporphyrin-III C-methyltransferase / precorrin-2 dehydrogenase / sirohydrochlorin ferrochelatase: Psed_2727.
- 3-Phospho-D-glycerate <=> 3-Phosphonooxypyruvate. 3-Phospho-D-glycerate + NAD+ <=> 3-Phosphonooxypyruvate + NADH + H+ (R01513, EC 1.1.1.95). Catalysed by D-3-phosphoglycerate dehydrogenase / 2-oxoglutarate reductase: Psed_1825.
- D-Fructose 6-phosphate <=> D-Erythrose 4-phosphate. D-Fructose 6-phosphate + Orthophosphate <=> Acetyl phosphate + D-Erythrose 4-phosphate + H2O (R00761, EC 4.1.2.22). Catalysed by xylulose-5-phosphate/fructose-6-phosphate phosphoketolase: Psed_4839.
- D-Fructose 6-phosphate <=> D-Fructose 1,6-bisphosphate. Diphosphate + D-Fructose 6-phosphate <=> Orthophosphate + D-Fructose 1,6-bisphosphate (R00764, EC 2.7.1.90). Catalysed by ATP-dependent phosphofructokinase / diphosphate-dependent phosphofructokinase: Psed_1644.
- D-Ribose 5-phosphate <=> 5-Phospho-alpha-D-ribose 1-diphosphate. ATP + D-Ribose 5-phosphate <=> AMP + 5-Phospho-alpha-D-ribose 1-diphosphate (R01049, EC 2.7.6.1). Catalysed by ribose-phosphate pyrophosphokinase: Psed_0875, Psed_2166.
- Hydrogen sulfide + O-Acetyl-L-serine <=> Acetate + L-Cysteine. O-Acetyl-L-serine + Hydrogen sulfide <=> L-Cysteine + Acetate (R00897, EC 2.5.1.47). Catalysed by cysteine synthase: Psed_4039.
- L-Serine <=> 5,10-Methylenetetrahydromethanopterin. L-Serine + 5,6,7,8-Tetrahydromethanopterin <=> 5,10-Methylenetetrahydromethanopterin + Glycine + H2O (R09099, EC 2.1.2.1). Catalysed by glycine hydroxymethyltransferase: Psed_1674, Psed_2550.
- 2-Phospho-D-glycerate <=> 3-Phospho-D-glycerate (R01518, EC 5.4.2.11, 5.4.2.12). Catalysed by 2,3-bisphosphoglycerate-dependent phosphoglycerate mutase: Psed_5640; 2,3-bisphosphoglycerate-independent phosphoglycerate mutase: Psed_6291.
- alpha-D-Glucose 6-phosphate <=> beta-D-Fructose 6-phosphate (R02740, EC 5.3.1.9). Catalysed by glucose-6-phosphate isomerase: Psed_2019, Psed_3408.
- Homogentisate <=> 4-Maleylacetoacetate. Homogentisate + Oxygen <=> 4-Maleylacetoacetate (R02519, EC 1.13.11.5). Catalysed by homogentisate 1,2-dioxygenase: Psed_6345.
- Benzene-1,2,4-triol <=> 2-Maleylacetate. Benzene-1,2,4-triol + Oxygen <=> 2-Maleylacetate (R03891, EC 1.13.11.37). Catalysed by hydroxyquinol 1,2-dioxygenase: Psed_2225, Psed_2280, Psed_4969.
- Benzene-1,2,4-triol <=> 3-Hydroxy-cis,cis-muconate. Benzene-1,2,4-triol + Oxygen <=> 3-Hydroxy-cis,cis-muconate (R04061, EC 1.13.11.37). Catalysed by hydroxyquinol 1,2-dioxygenase: Psed_2225, Psed_2280, Psed_4969.
- 2,5-Dihydroxybenzoate <=> Maleylpyruvate. 2,5-Dihydroxybenzoate + Oxygen <=> Maleylpyruvate (R02656, EC 1.13.11.4). Catalysed by gentisate 1,2-dioxygenase: Psed_4249, Psed_5068.
- Maleylpyruvate <=> 3-Fumarylpyruvate (R03868, EC 5.2.1.4). Catalysed by maleylpyruvate isomerase: Psed_3976, Psed_5063.
- 3-Fumarylpyruvate <=> Fumarate + Pyruvate. 3-Fumarylpyruvate + H2O <=> Fumarate + Pyruvate (R01085, EC 3.7.1.5). Catalysed by acylpyruvate hydrolase: Psed_3977, Psed_5067.
- 4-Hydroxybenzoate <=> Phenol. 4-Hydroxybenzoate <=> Phenol + CO2 (R01238, EC 4.1.1.61). Catalysed by flavin prenyltransferase: Psed_5043.
- 3,4-Dihydroxybenzoate <=> 3-Carboxy-cis,cis-muconate. 3,4-Dihydroxybenzoate + Oxygen <=> 3-Carboxy-cis,cis-muconate (R01631, EC 1.13.11.3). Catalysed by protocatechuate 3,4-dioxygenase, alpha subunit: Psed_1566; protocatechuate 3,4-dioxygenase, beta subunit: Psed_1565.
- 3,4-Dihydroxybenzoate <=> 4-Carboxy-2-hydroxymuconate semialdehyde. 3,4-Dihydroxybenzoate + Oxygen <=> 4-Carboxy-2-hydroxymuconate semialdehyde (R01632, EC 1.13.11.8). Catalysed by protocatechuate 4,5-dioxygenase, alpha chain: Psed_2465; protocatechuate 4,5-dioxygenase, beta chain: Psed_2466, Psed_6533.
- Formate <=> CO2. Formate + NAD+ <=> H+ + CO2 + NADH (R00519, EC 1.17.1.9). Catalysed by formate dehydrogenase major subunit: Psed_2418, Psed_3043; formate dehydrogenase iron-sulfur subunit: Psed_2417, Psed_3042; formate dehydrogenase subunit delta: Psed_3044; formate dehydrogenase subunit gamma: Psed_3041.
- 4-Hydroxybenzoate <=> 3,4-Dihydroxybenzoate. 4-Hydroxybenzoate + Oxygen + NADPH + H+ <=> 3,4-Dihydroxybenzoate + NADP+ + H2O (R01298, EC 1.14.13.2). Catalysed by p-hydroxybenzoate 3-monooxygenase: Psed_1564.
- Benzoyl-CoA <=> 2,3-Epoxy-2,3-dihydrobenzoyl-CoA. Benzoyl-CoA + NADPH + H+ + Oxygen <=> 2,3-Epoxy-2,3-dihydrobenzoyl-CoA + NADP+ + H2O (R09555, EC 1.14.13.208). Catalysed by benzoyl-CoA 2,3-epoxidase subunit B: Psed_1489.
- 2,3-Dihydroxytoluene <=> 2-Hydroxy-6-keto-2,4-heptadienoate. 2,3-Dihydroxytoluene + Oxygen <=> 2-Hydroxy-6-keto-2,4-heptadienoate (R04089, EC 1.13.11.2). Catalysed by catechol 2,3-dioxygenase: Psed_2527, Psed_2528.
- (2R,3S)-2,3-Dimethylmalate <=> Pyruvate. (2R,3S)-2,3-Dimethylmalate <=> Propanoate + Pyruvate (R01355, EC 4.1.3.32). Catalysed by 2,3-dimethylmalate lyase: Psed_4635.
- Formaldehyde <=> Formate. Formaldehyde + NAD+ + H2O <=> Formate + NADH + H+ (R00604, EC 1.2.1.46). Catalysed by glutathione-independent formaldehyde dehydrogenase: Psed_3460.
- Methylamine <=> N-Methyl-L-glutamate. Methylamine + L-Glutamate <=> Ammonia + N-Methyl-L-glutamate (R01586, EC 2.1.1.21). Catalysed by methylamine---glutamate N-methyltransferase subunit A: Psed_4914; methylamine---glutamate N-methyltransferase subunit B: Psed_4915; methylamine---glutamate N-methyltransferase subunit C: Psed_4916.
- Toluene <=> o-Cresol. Toluene + Oxygen + NADH + H+ <=> o-Cresol + NAD+ + H2O (R03560, EC 1.14.13.243). Catalysed by phenol/toluene 2-monooxygenase (NADH) P3/A3: Psed_0768; phenol/toluene 2-monooxygenase (NADH) P1/A1: Psed_0770; phenol/toluene 2-monooxygenase (NADH) P2/A2: Psed_0769; phenol/toluene 2-monooxygenase (NADH) P4/A4: Psed_0767; phenol/toluene 2-monooxygenase (NADH) P5/A5: Psed_0766.
- o-Cresol <=> 2,3-Dihydroxytoluene. o-Cresol + Oxygen + NADH + H+ <=> 2,3-Dihydroxytoluene + NAD+ + H2O (R03608, EC 1.14.13.243). Catalysed by phenol/toluene 2-monooxygenase (NADH) P3/A3: Psed_0768; phenol/toluene 2-monooxygenase (NADH) P1/A1: Psed_0770; phenol/toluene 2-monooxygenase (NADH) P2/A2: Psed_0769; phenol/toluene 2-monooxygenase (NADH) P4/A4: Psed_0767; phenol/toluene 2-monooxygenase (NADH) P5/A5: Psed_0766.
- Toluene <=> 3-Cresol. Toluene + Oxygen + NADPH + H+ <=> 3-Cresol + NADP+ + H2O (R03562, EC 1.14.13.-). Catalysed by toluene monooxygenase system protein A: Psed_0815, Psed_1155, Psed_1436, Psed_6062; toluene monooxygenase system protein B: Psed_0814, Psed_1156, Psed_1437, Psed_6061; toluene monooxygenase system ferredoxin subunit: Psed_0811, Psed_1157, Psed_1440, Psed_6060; toluene monooxygenase system protein D: Psed_0813, Psed_1158, Psed_1438, Psed_6059; toluene monooxygenase system protein E: Psed_0812, Psed_1159, Psed_1439, Psed_6058.
- Toluene <=> 4-Cresol. Toluene + NADH + H+ + Oxygen <=> 4-Cresol + NAD+ + H2O (R05666, EC 1.14.13.236). Catalysed by toluene monooxygenase system protein A: Psed_0815, Psed_1155, Psed_1436, Psed_6062; toluene monooxygenase system protein B: Psed_0814, Psed_1156, Psed_1437, Psed_6061; toluene monooxygenase system ferredoxin subunit: Psed_0811, Psed_1157, Psed_1440, Psed_6060; toluene monooxygenase system protein D: Psed_0813, Psed_1158, Psed_1438, Psed_6059; toluene monooxygenase system protein E: Psed_0812, Psed_1159, Psed_1439, Psed_6058.
- D-Gluconic acid <=> 6-Phospho-D-gluconate. ATP + D-Gluconic acid <=> ADP + 6-Phospho-D-gluconate (R01737, EC 2.7.1.12). Catalysed by gluconokinase: Psed_3572.
- 2-Dehydro-3-deoxy-D-gluconate <=> (4S)-4,6-Dihydroxy-2,5-dioxohexanoate. 2-Dehydro-3-deoxy-D-gluconate + NAD+ <=> (4S)-4,6-Dihydroxy-2,5-dioxohexanoate + NADH + H+ (R01542, EC 1.1.1.127). Catalysed by 2-dehydro-3-deoxy-D-gluconate 5-dehydrogenase: Psed_2584.
- L-Aspartate 4-semialdehyde <=> (2S,4S)-4-Hydroxy-2,3,4,5-tetrahydrodipicolinate. L-Aspartate 4-semialdehyde + Pyruvate <=> (2S,4S)-4-Hydroxy-2,3,4,5-tetrahydrodipicolinate + H2O (R10147, EC 4.3.3.7). Catalysed by 4-hydroxy-tetrahydrodipicolinate synthase: Psed_1336, Psed_1983, Psed_2625, Psed_4652.
- Ectoine <=> 5-Hydroxyectoine. Ectoine + 2-Oxoglutarate + Oxygen <=> 5-Hydroxyectoine + Succinate + CO2 (R08050, EC 1.14.11.55). Catalysed by ectoine hydroxylase: Psed_5823.
- 3-Hydroxypimeloyl-CoA <=> 3-Oxopimeloyl-CoA. 3-Hydroxypimeloyl-CoA + NAD+ <=> 3-Oxopimeloyl-CoA + NADH + H+ (R05305, EC 1.1.1.35). Catalysed by 3-hydroxyacyl-CoA dehydrogenase / enoyl-CoA hydratase / 3-hydroxybutyryl-CoA epimerase: Psed_0649; 3-hydroxyacyl-CoA dehydrogenase: Psed_6773.
- 3-Oxopimeloyl-CoA <=> Glutaryl-CoA. 3-Oxopimeloyl-CoA + CoA <=> Glutaryl-CoA + Acetyl-CoA (R05586, EC 2.3.1.16). Catalysed by acetyl-CoA acyltransferase: Psed_1553, Psed_2572, Psed_2633, Psed_4000, Psed_4924, Psed_5500.
- Xanthine <=> Urate. Xanthine + NAD+ + H2O <=> Urate + NADH + H+ (R02103, EC 1.17.1.4). Catalysed by xanthine dehydrogenase YagR molybdenum-binding subunit: Psed_2360; xanthine dehydrogenase YagS FAD-binding subunit: Psed_2359.
- Urate <=> 5-Hydroxyisourate. Urate + Oxygen + H2O <=> 5-Hydroxyisourate + Hydrogen peroxide (R02106, EC 1.7.3.3). Catalysed by urate oxidase: Psed_1766.
- 5-Hydroxyisourate <=> 5-Hydroxy-2-oxo-4-ureido-2,5-dihydro-1H-imidazole-5-carboxylate. 5-Hydroxyisourate + H2O <=> 5-Hydroxy-2-oxo-4-ureido-2,5-dihydro-1H-imidazole-5-carboxylate (R06601, EC 3.5.2.17). Catalysed by 5-hydroxyisourate hydrolase: Psed_1767.
- 5-Hydroxy-2-oxo-4-ureido-2,5-dihydro-1H-imidazole-5-carboxylate <=> (S)-Allantoin. 5-Hydroxy-2-oxo-4-ureido-2,5-dihydro-1H-imidazole-5-carboxylate <=> (S)-Allantoin + CO2 (R06604, EC 4.1.1.97). Catalysed by 2-oxo-4-hydroxy-4-carboxy-5-ureidoimidazoline decarboxylase: Psed_1768.
- (S)-Allantoin <=> Allantoate. (S)-Allantoin + H2O <=> Allantoate (R02425, EC 3.5.2.5). Catalysed by allantoinase: Psed_1758, Psed_4201.
- Allantoate <=> (S)-Ureidoglycolate + Urea. Allantoate + H2O <=> (S)-Ureidoglycolate + Urea (R02422, EC 3.5.3.4). Catalysed by allantoicase: Psed_1757.
- Urea <=> HCO3- + Ammonia. Urea + 2 H2O <=> HCO3- + 2 Ammonia (R13420, EC 3.5.1.5). Catalysed by urease subunit alpha: Psed_6517; urease subunit beta: Psed_6516; urease subunit gamma: Psed_6515.
- Ammonia <=> L-Glutamine. ATP + L-Glutamate + Ammonia <=> ADP + Orthophosphate + L-Glutamine (R00253, EC 6.3.1.2). Catalysed by glutamine synthetase: Psed_2546, Psed_3968, Psed_4574, Psed_4917.
- 1,3,7-Trimethyluric acid <=> 3,6,8-Trimethylallantoin. 1,3,7-Trimethyluric acid + Oxygen + 2 H2O <=> 3,6,8-Trimethylallantoin + CO2 + Hydrogen peroxide (R07981, EC 1.7.3.3). Catalysed by urate oxidase: Psed_1766.
- Acrylic acid <=> Propenoyl-CoA. Acetyl-CoA + Acrylic acid <=> Acetate + Propenoyl-CoA (R05509, EC 2.8.3.12). Catalysed by glutaconate CoA-transferase, subunit A: Psed_6647; glutaconate CoA-transferase, subunit B: Psed_6648.
- Acrylic acid <=> Acrylamide. Acrylic acid + Ammonia <=> Acrylamide + H2O (R05551, EC 3.5.1.4). Catalysed by amidase: Psed_1453, Psed_1537, Psed_2964, Psed_3241, Psed_3248, Psed_3554, Psed_4644, Psed_4878, Psed_5381, Psed_5858, Psed_5991, Psed_6051.
- Acrylamide <=> Acrylonitrile. Acrylamide <=> Acrylonitrile + H2O (R05379, EC 4.2.1.84). Catalysed by nitrile hydratase subunit alpha: Psed_1451, Psed_1499, Psed_1630, Psed_3243, Psed_3917, Psed_5953, Psed_6005; nitrile hydratase subunit beta: Psed_1452, Psed_1500, Psed_1631, Psed_3242, Psed_3916, Psed_5954, Psed_6004.
- 3'-Phosphoadenylyl sulfate <=> Adenylyl sulfate. 3'-Phosphoadenylyl sulfate + H2O <=> Adenylyl sulfate + Orthophosphate (R00508, EC 3.1.3.7). Catalysed by bifunctional oligoribonuclease and PAP phosphatase NrnA: Psed_4670.
- O-Succinyl-L-homoserine + Hydrogen sulfide <=> L-Homocysteine + Succinate (R01288, EC 2.5.1.48). Catalysed by cystathionine gamma-synthase: Psed_0939.
- 3-Oxoadipate <=> 2-Maleylacetate. 3-Oxoadipate + NAD+ <=> 2-Maleylacetate + NADH + H+ (R02988, EC 1.3.1.32). Catalysed by maleylacetate reductase: Psed_0665, Psed_2224, Psed_2272, Psed_3024, Psed_4439, Psed_4440.
- 3-Oxoadipate <=> 2-Maleylacetate. 3-Oxoadipate + NADP+ <=> 2-Maleylacetate + NADPH + H+ (R02989, EC 1.3.1.32). Catalysed by maleylacetate reductase: Psed_0665, Psed_2224, Psed_2272, Psed_3024, Psed_4439, Psed_4440.
- 3-Oxoadipate <=> 3-Oxoadipyl-CoA. Succinyl-CoA + 3-Oxoadipate <=> Succinate + 3-Oxoadipyl-CoA (R02990, EC 2.8.3.6). Catalysed by 3-oxoadipate CoA-transferase, alpha subunit: Psed_0778; 3-oxoadipate CoA-transferase, beta subunit: Psed_0777.
- Anthranilate <=> Anthraniloyl-CoA. ATP + Anthranilate + CoA <=> AMP + Diphosphate + Anthraniloyl-CoA (R00982, EC 6.2.1.32). Catalysed by 2-aminobenzoate-CoA ligase: Psed_4246.
- Anthraniloyl-CoA <=> 2-Amino-5-oxocyclohex-1-enecarbonyl-CoA. Anthraniloyl-CoA + Oxygen + 2 NADH + 2 H+ <=> 2-Amino-5-oxocyclohex-1-enecarbonyl-CoA + H2O + 2 NAD+ (R03998, EC 1.14.13.40). Catalysed by anthraniloyl-CoA monooxygenase: Psed_4248.
- Anthraniloyl-CoA <=> 2-Amino-5-oxocyclohex-1-enecarbonyl-CoA. Anthraniloyl-CoA + Oxygen + 2 NADPH + 2 H+ <=> 2-Amino-5-oxocyclohex-1-enecarbonyl-CoA + H2O + 2 NADP+ (R03999, EC 1.14.13.40). Catalysed by anthraniloyl-CoA monooxygenase: Psed_4248.
- Thiosulfate <=> Sulfite. Thiosulfate + Cyanide ion <=> Sulfite + Thiocyanate (R01931, EC 2.8.1.1). Catalysed by thiosulfate/3-mercaptopyruvate sulfurtransferase: Psed_0455, Psed_2199, Psed_4901, Psed_5264, Psed_6258.
- Parapyruvate <=> Pyruvate. Parapyruvate <=> 2 Pyruvate (R00008, EC 4.1.3.17). Catalysed by 4-hydroxy-4-methyl-2-oxoglutarate aldolase: Psed_0543, Psed_3699.
- Carbamoyl phosphate <=> Ammonia + CO2. ATP + Ammonia + HCO3- <=> ADP + Carbamoyl phosphate + H2O (R00150, EC 2.7.2.2). Catalysed by carbamate kinase: Psed_6240, Psed_6281.
- D-Glucose 1-phosphate <=> UDP-glucose. UTP + D-Glucose 1-phosphate <=> Diphosphate + UDP-glucose (R00289, EC 2.7.7.9). Catalysed by UTP--glucose-1-phosphate uridylyltransferase: Psed_0798.
- UDP-glucose <=> UDP-glucuronate. UDP-glucose + H2O + 2 NAD+ <=> UDP-glucuronate + 2 NADH + 2 H+ (R00286, EC 1.1.1.22). Catalysed by UDPglucose 6-dehydrogenase: Psed_0143.
- 4-Carboxy-4-hydroxy-2-oxoadipate <=> Pyruvate + Oxaloacetate. 4-Carboxy-4-hydroxy-2-oxoadipate <=> Oxaloacetate + Pyruvate (R00350, EC 4.1.3.17). Catalysed by 4-hydroxy-4-methyl-2-oxoglutarate aldolase: Psed_0543, Psed_3699.
- O-Phospho-L-serine <=> L-Serine. O-Phospho-L-serine + H2O <=> L-Serine + Orthophosphate (R00582, EC 3.1.3.3). Catalysed by phosphoserine phosphatase: Psed_1496, Psed_2148, Psed_2172.
- Ethanol <=> Acetaldehyde. Ethanol + NAD+ <=> Acetaldehyde + NADH + H+ (R00754, EC 1.1.1.1). Catalysed by alcohol dehydrogenase: Psed_5866; alcohol dehydrogenase, propanol-preferring: Psed_4985.
- D-Fructose 1-phosphate <=> Glycerone phosphate. D-Fructose 1-phosphate <=> Glycerone phosphate + D-Glyceraldehyde (R02568, EC 4.1.2.13). Catalysed by fructose-bisphosphate aldolase, class I: Psed_6239, Psed_6242, Psed_6248; fructose-bisphosphate aldolase, class II: Psed_6523; fructose-bisphosphate aldolase, class I: Psed_4872.
- alpha-D-Glucose <=> beta-D-Glucose (R01602, EC 5.1.3.3). Catalysed by aldose 1-epimerase: Psed_2707.
- D-Glucono-1,5-lactone <=> D-Gluconic acid. D-Glucono-1,5-lactone + H2O <=> D-Gluconic acid (R01519, EC 3.1.1.17). Catalysed by gluconolactonase: Psed_2683, Psed_2686.
- beta-D-Glucose <=> beta-D-Glucose 6-phosphate. ATP + beta-D-Glucose <=> ADP + beta-D-Glucose 6-phosphate (R01600, EC 2.7.1.2). Catalysed by glucokinase: Psed_2772, Psed_4402.
- beta-D-Glucose <=> beta-D-Glucose 6-phosphate. Polyphosphate + beta-D-Glucose <=> Polyphosphate + beta-D-Glucose 6-phosphate (R02187, EC 2.7.1.63). Catalysed by polyphosphate glucokinase: Psed_3648.
- alpha-D-Glucose <=> alpha-D-Glucose 6-phosphate. ATP + alpha-D-Glucose <=> ADP + alpha-D-Glucose 6-phosphate (R01786, EC 2.7.1.2). Catalysed by glucokinase: Psed_2772, Psed_4402.
- alpha-D-Glucose <=> alpha-D-Glucose 6-phosphate. Polyphosphate + alpha-D-Glucose <=> Polyphosphate + alpha-D-Glucose 6-phosphate (R02189, EC 2.7.1.63). Catalysed by polyphosphate glucokinase: Psed_3648.
- D-Glucose 1-phosphate <=> alpha-D-Glucose 6-phosphate (R00959, EC 5.4.2.2). Catalysed by phosphoglucomutase: Psed_3647.
- Butanal <=> Butanoyl-CoA. Butanal + CoA + NAD+ <=> Butanoyl-CoA + NADH + H+ (R01172, EC 1.2.1.10). Catalysed by acetaldehyde dehydrogenase (acetylating): Psed_2088; acetaldehyde dehydrogenase: Psed_4178.
- Butanoyl-CoA <=> Crotonoyl-CoA. Butanoyl-CoA + NADP+ <=> Crotonoyl-CoA + NADPH + H+ (R09738, EC 1.3.1.86). Catalysed by crotonyl-CoA reductase: Psed_1713.
- 4-Methoxybenzoate <=> 4-Hydroxybenzoate. 4-Methoxybenzoate + Reduced acceptor + Oxygen <=> 4-Hydroxybenzoate + Formaldehyde + Acceptor + H2O (R01306, EC 1.14.99.15). Catalysed by 4-methoxybenzoate monooxygenase (O-demethylating): Psed_3265.
- Benzoyl phosphate <=> Benzoate. Benzoyl phosphate + H2O <=> Benzoate + Orthophosphate (R01421, EC 3.6.1.7). Catalysed by acylphosphatase: Psed_4758.
- Delta4-Dafachronic acid <=> (25S)-3-Oxocholest-4-en-26-oyl-CoA. ATP + Delta4-Dafachronic acid + CoA <=> AMP + Diphosphate + (25S)-3-Oxocholest-4-en-26-oyl-CoA (R10770, EC 6.2.1.42). Catalysed by 3-oxocholest-4-en-26-oate---CoA ligase: Psed_2922.
- (25R)-3-Oxocholest-4-en-26-oate <=> (25R)-3-Oxocholest-4-en-26-oyl-CoA. (25R)-3-Oxocholest-4-en-26-oate + ATP + CoA <=> (25R)-3-Oxocholest-4-en-26-oyl-CoA + AMP + Diphosphate (R13461, EC 6.2.1.42). Catalysed by 3-oxocholest-4-en-26-oate---CoA ligase: Psed_2922.
- Pyridoxine <=> Pyridoxal. Pyridoxine + NADP+ <=> Pyridoxal + NADPH + H+ (R01708, EC 1.1.1.65). Catalysed by pyridoxine 4-dehydrogenase: Psed_2470.

The pathway described above: Microbial metabolism in diverse environments - Pseudonocardia dioxanivorans
KEGG pathway pdx01120
